One subsystem of AGORA2 Bacillus amyloliquefaciens LL3, a genome-scale metabolic model of Bacillus amyloliquefaciens LL3, version 2.01: 12 reactions and 13 genes.

- N6-(1,2-Dicarboxyethyl)-AMP ⇌ AMP + Fumarate in the cytosol. adenylsuccinate lyase (EC 4.3.2.2), encoded by LL3_RS03345.
- (S)-2-[5-Amino-1-(5-phospho-D-ribosyl)imidazole-4-carboxamido]succinate ⇌ 5-Amino-1-(5-Phospho-D-ribosyl)imidazole-4-carboxamide + Fumarate in the cytosol. adenylosuccinate lyase (EC 4.3.2.2), encoded by LL3_RS03345.
- 10-Formyltetrahydrofolate + 5-Amino-1-(5-Phospho-D-ribosyl)imidazole-4-carboxamide ⇌ 5-Formamido-1-(5-phospho-D-ribosyl)imidazole-4-carboxamide + 5,6,7,8-Tetrahydrofolate in the cytosol. Phosphoribosylaminoimidazolecarboxamide Formyltransferase (EC 2.1.2.3), encoded by LL3_RS03385 and LL3_RS03385.
- H2O + IMP ⇌ 5-Formamido-1-(5-phospho-D-ribosyl)imidazole-4-carboxamide in the cytosol. IMP Cyclohydrolase (EC 2.1.2.3, 3.5.4.10), encoded by LL3_RS03385 and LL3_RS03385.
- L-glutamine + H2O + 5-Phospho-alpha-D-ribose 1-diphosphate → L-glutamate + Diphosphate + 5-Phospho-beta-D-ribosylamine in the cytosol. Glutamine Phosphoribosyldiphosphate Amidotransferase (EC 2.4.2.14), encoded by LL3_RS03370.
- ATP + Glycine + 5-Phospho-beta-D-ribosylamine → ADP + N1-(5-Phospho-D-ribosyl)glycinamide + H+ + phosphate in the cytosol. phosphoribosylglycinamide synthetase (EC 6.3.4.13), encoded by LL3_RS03390.
- 10-Formyltetrahydrofolate + N1-(5-Phospho-D-ribosyl)glycinamide → N2-Formyl-N1-(5-phospho-D-ribosyl)glycinamide + H+ + 5,6,7,8-Tetrahydrofolate in the cytosol. phosphoribosylglycinamide formyltransferase, irreversible (EC 2.1.2.2), encoded by LL3_RS03380.
- ATP + N2-Formyl-N1-(5-phospho-D-ribosyl)glycinamide + L-glutamine + H2O → ADP + 2-(Formamido)-N1-(5-phospho-D-ribosyl)acetamidine + L-glutamate + H+ + phosphate in the cytosol. Phosphoribosylformylglycinamidine Synthase (EC 6.3.5.3), encoded by LL3_RS03365 and LL3_RS03355 and LL3_RS03360.
- ATP + 2-(Formamido)-N1-(5-phospho-D-ribosyl)acetamidine → ADP + 5-amino-1-(5-phospho-D-ribosyl)imidazole + 2 H+ + phosphate in the cytosol. phosphoribosylaminoimidazole synthase (EC 6.3.3.1), encoded by LL3_RS03375.
- 5-amino-1-(5-phospho-D-ribosyl)imidazole + ATP + Bicarbonate → 5-amino-1-(5-phospho-D-ribosyl)imidazole-4-carboxylate + ADP + H+ + phosphate in the cytosol. Phosphoribosylaminoimidazole carboxylase (EC 4.1.1.21), encoded by LL3_RS03340 and LL3_RS03335.
- 5-amino-1-(5-phospho-D-ribosyl)imidazole-4-carboxylate + L-aspartate + ATP → (S)-2-[5-Amino-1-(5-phospho-D-ribosyl)imidazole-4-carboxamido]succinate + ADP + H+ + phosphate in the cytosol. phosphoribosylaminoimidazolesuccinocarboxamide synthase (EC 6.3.2.6), encoded by LL3_RS03350.
- ATP + Formate + N1-(5-Phospho-D-ribosyl)glycinamide → ADP + N2-Formyl-N1-(5-phospho-D-ribosyl)glycinamide + H+ + phosphate in the cytosol. GAR transformylase-T (EC 2.1.2.-), encoded by LL3_RS01180.

Subsystem: Purine synthesis